Citrate cycle (TCA cycle) in Staphylococcus aureus subsp. aureus N315
Subsystem of Staphylococcus_aureus_subsp._aureus_N315_SEED_model (yw595/SEED), a genome-scale metabolic model of Staphylococcus aureus subsp. aureus N315. It holds 5 reactions and 4 genes.
The model file names no subsystems; reactions are grouped by the subsystem or pathway that their identifiers have in BiGG, VMH, KEGG or MetaCyc, so a group may be only a fragment of its pathway.

- Succinyl-CoA + Dihydrolipoamide <=> CoA + S-Succinyldihydrolipoamide in the cytosol. succinyl-CoA:enzyme N6-(dihydrolipoyl)lysine S-succinyltransferase (EC 2.3.1.61), encoded by peg.1287.
- L-Malate <=> H2O + Fumarate in the cytosol. (S)-Malate hydro-lyase (EC 4.2.1.2), encoded by peg.1720.
- NAD + L-Malate <=> NADH + Oxaloacetate + H+ in the cytosol. (S)-malate:NAD+ oxidoreductase (EC 1.1.1.299, 1.1.1.37), encoded by unknown gene.
- H2O + Acetyl-CoA + Oxaloacetate => CoA + H+ + Citrate in the cytosol. Citrate oxaloacetate-lyase ((pro-3S)-CH2COO- -> acetyl-CoA) (EC 2.3.3.3), encoded by peg.1568.
- ATP + Pyruvate + H2CO3 <=> ADP + Phosphate + Oxaloacetate + H+ in the cytosol. Pyruvate:carbon-dioxide ligase (ADP-forming) (EC 6.4.1.1), encoded by peg.994.